Fructose and mannose metabolism in Streptococcus pyogenes MGAS8232
Subsystem of AGORA2 Streptococcus pyogenes MGAS8232, a genome-scale metabolic model of Streptococcus pyogenes MGAS8232, version 2.01. It holds 3 reactions and 3 genes.

reaction | equation | compartment | EC | gene rule | PMID
FBA2: D-Fructose 1-Phosphate D-Glyceraldehyde-3-Phosphate-Lyase | D-Fructose 1-phosphate <=> Dihydroxyacetone phosphate + D-Glyceraldehyde | cytosol | 4.1.2.13 | SPYM18_RS08420 | -
HEX7: Hexokinase (D-Fructose:ATP) | ATP + D-Fructose => ADP + D-Fructose 6-phosphate + H+ | cytosol | 2.7.1.1, 2.7.1.4 | SPYM18_RS08100 | -
MAN6PI: Mannose-6-Phosphate Isomerase | D-Mannose 6-phosphate <=> D-Fructose 6-phosphate | cytosol | 5.3.1.8 | SPYM18_RS08095 | -

Genes: SPYM18_RS08420, SPYM18_RS08100, SPYM18_RS08095